AGORA2 Escherichia coli O111 H8 str CVM9574: Inositol phosphate metabolism
Organism: Escherichia coli O111 H8 str CVM9574
3 reactions and 1 gene.

- H2O + 1D-myo-inositol 1-phosphate(2-) → myo-inositol + phosphate in the cytosol. Myo-Inositol 1-Phosphatase (EC 3.1.3.25), encoded by BC92_RS14150.
- H2O + 1D-myo-inositol 3-phosphate(2-) → myo-inositol + phosphate in the cytosol. Myo-Inositol 3-Phosphatase (EC 3.1.3.25), encoded by BC92_RS14150.
- H2O + 1D-myo-inositol 4-phosphate(2-) → myo-inositol + phosphate in the cytosol. Myo-Inositol 4-Phosphatase (EC 3.1.3.25), encoded by BC92_RS14150.